One subsystem of AGORA2 Pseudomonas putida W619, a genome-scale metabolic model of Pseudomonas putida W619, version 2.01: 11 reactions and 17 genes.
Reactions are grouped by the subsystem they have in other AGORA2 strains.

reaction | equation | compartment | EC | gene rule | PMID
2-Oxo-2,5-dihydrofuran-5-acetate delta3-delat2-isomerase | Muconolactone <=> 5-Oxo-4,5-dihydrofuran-2-acetate | cytoplasm | 5.3.3.4 | PPUTW619_RS13675 | -
3-oxoadipate enol-lactone hydrolase | 5-Oxo-4,5-dihydrofuran-2-acetate + H2O => 3-Oxoadipate + H+ | cytoplasm | 3.1.1.24 | PPUTW619_RS22850 or PPUTW619_RS05125 | -
4-oxalocrotonate tautomerase | 2-Hydroxymuconate <=> 4-Oxalocrotonate | cytoplasm | 5.3.2.6 | PPUTW619_RS11975 | -
protocatechuate 3,4-dioxygenase | Protocatechuate + O2 => 3-Carboxy-cis,cis-muconate + 2 H+ | cytoplasm | 1.13.11.3 | PPUTW619_RS03930 or PPUTW619_RS03925 | -
2-Carboxy-2,5-dihydro-5-oxofuran-2-acetate lyase (decyclizing) | 2-Carboxy-2,5-dihydro-5-oxofuran-2-acetate <=> 3-Carboxy-cis,cis-muconate + H+ | cytoplasm | 5.5.1.2 | PPUTW619_RS05120 | -
benzoate 1,2-dioxygenase | benzoate + H+ + NADH + O2 => cis-1,2-dihydroxycyclohexa-3,5-diene-1-carboxylate + NAD+ | cytoplasm | 1.14.12.10 | PPUTW619_RS13700 or PPUTW619_RS13705 | -
1,2-dihydrodihydroxybenzoate dehydrogenase | cis-1,2-dihydroxycyclohexa-3,5-diene-1-carboxylate + NAD+ => Catechol + CO2 + H+ + NADH | cytoplasm | 1.3.1.25 | PPUTW619_RS13690 | -
catechol 1,2-dioxygenase | Catechol + O2 => cis,cis-Muconate + H+ | cytoplasm | 1.13.11.1 | PPUTW619_RS13670 | -
muconate cycloisomerase | cis,cis-Muconate + H+ <=> mucolactone | cytoplasm | 5.5.1.1 | PPUTW619_RS13680 | -
Benzoate 1,2-dioxygenase, NADP | benzoate + H+ + NADPH + O2 => cis-1,2-dihydroxycyclohexa-3,5-diene-1-carboxylate + NADP+ | cytoplasm | 1.14.12.10 | PPUTW619_RS13700 or PPUTW619_RS13705 | -
4-carboxymuconolactone decarboxylase | 2-Carboxy-2,5-dihydro-5-oxofuran-2-acetate + H+ => 5-Oxo-4,5-dihydrofuran-2-acetate + CO2 | cytoplasm | 4.1.1.44 | PPUTW619_RS11425 or PPUTW619_RS22880 or PPUTW619_RS05130 or PPUTW619_RS15600 or PPUTW619_RS11625 | -

Subsystem: Benzoate degradation